One subsystem of Andres (Talon-Jost/SynCom), a genome-scale metabolic model of an organism or community that the file does not name: 61 reactions and 37 genes (part 1 of 2).

1. 2,5-dioxopentanoate:NADP+ 5-oxidoreductase, EC 1.2.1.26
   H2O + NADP + 2,5-Dioxopentanoate <=> 2 H+ + 2-Oxoglutarate + NADPH  (cytosol)
   Genes: gnl_DSMZ_unitig_0_quiver_consensus_1266793_1265372 or gnl_DSMZ_unitig_0_quiver_consensus_1271596_1270181 or gnl_DSMZ_unitig_0_quiver_consensus_2336076_2337554 or gnl_DSMZ_unitig_0_quiver_consensus_240730_242166 or gnl_DSMZ_unitig_0_quiver_consensus_2675802_2677316 or gnl_DSMZ_unitig_0_quiver_consensus_3129301_3130752 or gnl_DSMZ_unitig_0_quiver_consensus_3474543_3475964 or gnl_DSMZ_unitig_0_quiver_consensus_3929091_3930542 or gnl_DSMZ_unitig_0_quiver_consensus_398703_397282 or gnl_DSMZ_unitig_0_quiver_consensus_4062040_4060589 or gnl_DSMZ_unitig_0_quiver_consensus_4098407_4096932 or gnl_DSMZ_unitig_0_quiver_consensus_4192410_4190968 or gnl_DSMZ_unitig_0_quiver_consensus_4339104_4340543 or gnl_DSMZ_unitig_0_quiver_consensus_4456530_4457885 or gnl_DSMZ_unitig_0_quiver_consensus_5575875_5574460 or gnl_DSMZ_unitig_0_quiver_consensus_5932850_5931411 or gnl_DSMZ_unitig_0_quiver_consensus_6231957_6233459 or gnl_DSMZ_unitig_0_quiver_consensus_6529508_6530965 or gnl_DSMZ_unitig_0_quiver_consensus_6630116_6631471 or gnl_DSMZ_unitig_0_quiver_consensus_6859512_6858040 or gnl_DSMZ_unitig_0_quiver_consensus_819159_820610 or gnl_DSMZ_unitig_0_quiver_consensus_839521_840966

2. Acetaldehyde:NAD+ oxidoreductase, EC 1.2.1.5
   H2O + NAD + Acetaldehyde => 2 H+ + NADH + Acetate  (cytosol)
   Genes: gnl_DSMZ_unitig_0_quiver_consensus_1266793_1265372 or gnl_DSMZ_unitig_0_quiver_consensus_1271596_1270181 or gnl_DSMZ_unitig_0_quiver_consensus_2336076_2337554 or gnl_DSMZ_unitig_0_quiver_consensus_240730_242166 or gnl_DSMZ_unitig_0_quiver_consensus_2675802_2677316 or gnl_DSMZ_unitig_0_quiver_consensus_3129301_3130752 or gnl_DSMZ_unitig_0_quiver_consensus_3474489_3475952 or gnl_DSMZ_unitig_0_quiver_consensus_3929091_3930542 or gnl_DSMZ_unitig_0_quiver_consensus_398703_397282 or gnl_DSMZ_unitig_0_quiver_consensus_4062040_4060589 or gnl_DSMZ_unitig_0_quiver_consensus_4098407_4096932 or gnl_DSMZ_unitig_0_quiver_consensus_4192410_4190968 or gnl_DSMZ_unitig_0_quiver_consensus_4339104_4340543 or gnl_DSMZ_unitig_0_quiver_consensus_5575875_5574460 or gnl_DSMZ_unitig_0_quiver_consensus_5932850_5931411 or gnl_DSMZ_unitig_0_quiver_consensus_6231957_6233459 or gnl_DSMZ_unitig_0_quiver_consensus_6529508_6530965 or gnl_DSMZ_unitig_0_quiver_consensus_6630116_6631471 or gnl_DSMZ_unitig_0_quiver_consensus_6859512_6858040

3. 3-aminopropanal:NAD+ oxidoreductase, EC 1.2.1.19, 1.5.1.35
   2 H+ + NADH + beta-Alanine <=> H2O + NAD + 3-Aminopropanal  (cytosol)
   Genes: gnl_DSMZ_unitig_0_quiver_consensus_1266793_1265372 or gnl_DSMZ_unitig_0_quiver_consensus_1271596_1270181 or gnl_DSMZ_unitig_0_quiver_consensus_2336076_2337554 or gnl_DSMZ_unitig_0_quiver_consensus_240730_242166 or gnl_DSMZ_unitig_0_quiver_consensus_2675802_2677316 or gnl_DSMZ_unitig_0_quiver_consensus_3129301_3130752 or gnl_DSMZ_unitig_0_quiver_consensus_3474489_3475952 or gnl_DSMZ_unitig_0_quiver_consensus_3929091_3930542 or gnl_DSMZ_unitig_0_quiver_consensus_398703_397282 or gnl_DSMZ_unitig_0_quiver_consensus_4062040_4060589 or gnl_DSMZ_unitig_0_quiver_consensus_4098407_4096932 or gnl_DSMZ_unitig_0_quiver_consensus_4192410_4190968 or gnl_DSMZ_unitig_0_quiver_consensus_4339104_4340543 or gnl_DSMZ_unitig_0_quiver_consensus_5575875_5574460 or gnl_DSMZ_unitig_0_quiver_consensus_5932850_5931411 or gnl_DSMZ_unitig_0_quiver_consensus_6231957_6233459 or gnl_DSMZ_unitig_0_quiver_consensus_6529508_6530965 or gnl_DSMZ_unitig_0_quiver_consensus_6630116_6631471 or gnl_DSMZ_unitig_0_quiver_consensus_6859512_6858040

4. Butanoate:CoA ligase (AMP-forming), EC 6.2.1.3
   ATP + CoA + Butyrate => PPi + H+ + AMP + Butyryl-CoA  (cytosol)
   Genes: gnl_DSMZ_unitig_0_quiver_consensus_3200476_3202149 or gnl_DSMZ_unitig_0_quiver_consensus_4565180_4563591 or gnl_DSMZ_unitig_0_quiver_consensus_5015478_5013751 or gnl_DSMZ_unitig_0_quiver_consensus_5258049_5256388 or gnl_DSMZ_unitig_0_quiver_consensus_5260070_5258406

5. Palmitate:CoA ligase (AMP-forming), EC 6.2.1.3
   ATP + CoA + Palmitate => PPi + H+ + AMP + Palmitoyl-CoA  (cytosol)
   Genes: gnl_DSMZ_unitig_0_quiver_consensus_3200476_3202149 or gnl_DSMZ_unitig_0_quiver_consensus_4565180_4563591 or gnl_DSMZ_unitig_0_quiver_consensus_5015478_5013751 or gnl_DSMZ_unitig_0_quiver_consensus_5258049_5256388 or gnl_DSMZ_unitig_0_quiver_consensus_5260070_5258406

6. N-Acylsphingosine amidohydrolase, EC 3.5.1.23
   H2O + Ceramide => Carboxylic acid + Sphingoid  (cytosol)
   Genes: gnl_DSMZ_unitig_0_quiver_consensus_3378022_3376079

7. ATP:sphingosine 1-phosphotransferase, EC 2.7.1.91
   ATP + Sphingoid => ADP + Sphingosine 1-phosphate  (cytosol)

8. D-Glyceraldehyde:NAD+ oxidoreductase, EC 1.2.1.3, 1.1.1.70
   H2O + NAD + D-Glyceraldehyde => 2 H+ + NADH + Glycerate  (cytosol)
   Genes: gnl_DSMZ_unitig_0_quiver_consensus_1266793_1265372 or gnl_DSMZ_unitig_0_quiver_consensus_1271596_1270181 or gnl_DSMZ_unitig_0_quiver_consensus_2336076_2337554 or gnl_DSMZ_unitig_0_quiver_consensus_240730_242166 or gnl_DSMZ_unitig_0_quiver_consensus_2675802_2677316 or gnl_DSMZ_unitig_0_quiver_consensus_3129301_3130752 or gnl_DSMZ_unitig_0_quiver_consensus_3474543_3475964 or gnl_DSMZ_unitig_0_quiver_consensus_3929091_3930542 or gnl_DSMZ_unitig_0_quiver_consensus_398718_397255 or gnl_DSMZ_unitig_0_quiver_consensus_4062040_4060589 or gnl_DSMZ_unitig_0_quiver_consensus_4098407_4096932 or gnl_DSMZ_unitig_0_quiver_consensus_4192410_4190968 or gnl_DSMZ_unitig_0_quiver_consensus_4339104_4340543 or gnl_DSMZ_unitig_0_quiver_consensus_5575875_5574460 or gnl_DSMZ_unitig_0_quiver_consensus_6231957_6233459 or gnl_DSMZ_unitig_0_quiver_consensus_6529508_6530965 or gnl_DSMZ_unitig_0_quiver_consensus_6630116_6631471 or gnl_DSMZ_unitig_0_quiver_consensus_6859512_6858040

9. 4-Aminobutyraldehyde:NAD+ oxidoreductase, EC 1.2.1.3, 1.1.1.70
   H2O + NADP + 4-Aminobutanal => 2 H+ + NADPH + GABA  (cytosol)
   Genes: gnl_DSMZ_unitig_0_quiver_consensus_1266793_1265372 or gnl_DSMZ_unitig_0_quiver_consensus_1271596_1270181 or gnl_DSMZ_unitig_0_quiver_consensus_2336076_2337554 or gnl_DSMZ_unitig_0_quiver_consensus_240730_242166 or gnl_DSMZ_unitig_0_quiver_consensus_2675802_2677316 or gnl_DSMZ_unitig_0_quiver_consensus_3129301_3130752 or gnl_DSMZ_unitig_0_quiver_consensus_3474543_3475964 or gnl_DSMZ_unitig_0_quiver_consensus_3929091_3930542 or gnl_DSMZ_unitig_0_quiver_consensus_398718_397255 or gnl_DSMZ_unitig_0_quiver_consensus_4062040_4060589 or gnl_DSMZ_unitig_0_quiver_consensus_4098407_4096932 or gnl_DSMZ_unitig_0_quiver_consensus_4192410_4190968 or gnl_DSMZ_unitig_0_quiver_consensus_4339104_4340543 or gnl_DSMZ_unitig_0_quiver_consensus_5575875_5574460 or gnl_DSMZ_unitig_0_quiver_consensus_6231957_6233459 or gnl_DSMZ_unitig_0_quiver_consensus_6529508_6530965 or gnl_DSMZ_unitig_0_quiver_consensus_6630116_6631471 or gnl_DSMZ_unitig_0_quiver_consensus_6859512_6858040

10. 4-aminobutanal:NAD+ 1-oxidoreductase, EC 1.2.1.19, 1.5.1.35
   H2O + NAD + 4-Aminobutanal => 2 H+ + NADH + GABA  (cytosol)
   Genes: gnl_DSMZ_unitig_0_quiver_consensus_1266793_1265372 or gnl_DSMZ_unitig_0_quiver_consensus_1271596_1270181 or gnl_DSMZ_unitig_0_quiver_consensus_2336076_2337554 or gnl_DSMZ_unitig_0_quiver_consensus_240730_242166 or gnl_DSMZ_unitig_0_quiver_consensus_2675802_2677316 or gnl_DSMZ_unitig_0_quiver_consensus_3129301_3130752 or gnl_DSMZ_unitig_0_quiver_consensus_3474543_3475964 or gnl_DSMZ_unitig_0_quiver_consensus_3929091_3930542 or gnl_DSMZ_unitig_0_quiver_consensus_398718_397255 or gnl_DSMZ_unitig_0_quiver_consensus_4062040_4060589 or gnl_DSMZ_unitig_0_quiver_consensus_4098407_4096932 or gnl_DSMZ_unitig_0_quiver_consensus_4192410_4190968 or gnl_DSMZ_unitig_0_quiver_consensus_4339104_4340543 or gnl_DSMZ_unitig_0_quiver_consensus_5575875_5574460 or gnl_DSMZ_unitig_0_quiver_consensus_5932829_5931387 or gnl_DSMZ_unitig_0_quiver_consensus_6231957_6233459 or gnl_DSMZ_unitig_0_quiver_consensus_6529508_6530965 or gnl_DSMZ_unitig_0_quiver_consensus_6630116_6631471 or gnl_DSMZ_unitig_0_quiver_consensus_6859512_6858040

11. Indole-3-acetaldehyde:NAD+ oxidoreductase, EC 1.2.1.3, 1.1.1.70
   H2O + NAD + Indoleacetaldehyde <=> 2 H+ + NADH + Indoleacetate  (cytosol)
   Genes: gnl_DSMZ_unitig_0_quiver_consensus_1266793_1265372 or gnl_DSMZ_unitig_0_quiver_consensus_1271596_1270181 or gnl_DSMZ_unitig_0_quiver_consensus_2336076_2337554 or gnl_DSMZ_unitig_0_quiver_consensus_240730_242166 or gnl_DSMZ_unitig_0_quiver_consensus_2675802_2677316 or gnl_DSMZ_unitig_0_quiver_consensus_3129301_3130752 or gnl_DSMZ_unitig_0_quiver_consensus_3474543_3475964 or gnl_DSMZ_unitig_0_quiver_consensus_3929091_3930542 or gnl_DSMZ_unitig_0_quiver_consensus_398718_397255 or gnl_DSMZ_unitig_0_quiver_consensus_4062040_4060589 or gnl_DSMZ_unitig_0_quiver_consensus_4098407_4096932 or gnl_DSMZ_unitig_0_quiver_consensus_4192410_4190968 or gnl_DSMZ_unitig_0_quiver_consensus_4339104_4340543 or gnl_DSMZ_unitig_0_quiver_consensus_5575875_5574460 or gnl_DSMZ_unitig_0_quiver_consensus_6231957_6233459 or gnl_DSMZ_unitig_0_quiver_consensus_6529508_6530965 or gnl_DSMZ_unitig_0_quiver_consensus_6630116_6631471 or gnl_DSMZ_unitig_0_quiver_consensus_6859512_6858040

12. 2-Propyn-1-al:NAD+ oxidoreductase, EC 1.2.1.3, 1.1.1.70
   H2O + NAD + 2-Propyn-1-al <=> 2 H+ + NADH + Propynoate  (cytosol)
   Genes: gnl_DSMZ_unitig_0_quiver_consensus_1266793_1265372 or gnl_DSMZ_unitig_0_quiver_consensus_1271596_1270181 or gnl_DSMZ_unitig_0_quiver_consensus_2336076_2337554 or gnl_DSMZ_unitig_0_quiver_consensus_240730_242166 or gnl_DSMZ_unitig_0_quiver_consensus_2675802_2677316 or gnl_DSMZ_unitig_0_quiver_consensus_3129301_3130752 or gnl_DSMZ_unitig_0_quiver_consensus_3474543_3475964 or gnl_DSMZ_unitig_0_quiver_consensus_3929091_3930542 or gnl_DSMZ_unitig_0_quiver_consensus_398718_397255 or gnl_DSMZ_unitig_0_quiver_consensus_4062040_4060589 or gnl_DSMZ_unitig_0_quiver_consensus_4098407_4096932 or gnl_DSMZ_unitig_0_quiver_consensus_4192410_4190968 or gnl_DSMZ_unitig_0_quiver_consensus_4339104_4340543 or gnl_DSMZ_unitig_0_quiver_consensus_5575875_5574460 or gnl_DSMZ_unitig_0_quiver_consensus_6231957_6233459 or gnl_DSMZ_unitig_0_quiver_consensus_6529508_6530965 or gnl_DSMZ_unitig_0_quiver_consensus_6630116_6631471 or gnl_DSMZ_unitig_0_quiver_consensus_6859512_6858040

13. D-Glucuronolactone:NAD+ oxidoreductase, EC 1.2.1.3, 1.1.1.70
   2 H2O + NAD + Glucurone => 3 H+ + NADH + D-Glucarate  (cytosol)
   Genes: gnl_DSMZ_unitig_0_quiver_consensus_1266793_1265372 or gnl_DSMZ_unitig_0_quiver_consensus_1271596_1270181 or gnl_DSMZ_unitig_0_quiver_consensus_2336076_2337554 or gnl_DSMZ_unitig_0_quiver_consensus_240730_242166 or gnl_DSMZ_unitig_0_quiver_consensus_2675802_2677316 or gnl_DSMZ_unitig_0_quiver_consensus_3129301_3130752 or gnl_DSMZ_unitig_0_quiver_consensus_3474543_3475964 or gnl_DSMZ_unitig_0_quiver_consensus_3929091_3930542 or gnl_DSMZ_unitig_0_quiver_consensus_398718_397255 or gnl_DSMZ_unitig_0_quiver_consensus_4062040_4060589 or gnl_DSMZ_unitig_0_quiver_consensus_4098407_4096932 or gnl_DSMZ_unitig_0_quiver_consensus_4192410_4190968 or gnl_DSMZ_unitig_0_quiver_consensus_4339104_4340543 or gnl_DSMZ_unitig_0_quiver_consensus_5575875_5574460 or gnl_DSMZ_unitig_0_quiver_consensus_6231957_6233459 or gnl_DSMZ_unitig_0_quiver_consensus_6529508_6530965 or gnl_DSMZ_unitig_0_quiver_consensus_6630116_6631471 or gnl_DSMZ_unitig_0_quiver_consensus_6859512_6858040

14. 4-Trimethylammoniobutanal:NAD+ 1-oxidoreductase, EC 1.2.1.47
   H2O + NAD + 4-Trimethylammoniobutanal <=> 2 H+ + NADH + gamma-butyrobetaine  (cytosol)
   Genes: gnl_DSMZ_unitig_0_quiver_consensus_1266793_1265372 or gnl_DSMZ_unitig_0_quiver_consensus_1271599_1270178 or gnl_DSMZ_unitig_0_quiver_consensus_2336076_2337554 or gnl_DSMZ_unitig_0_quiver_consensus_240730_242166 or gnl_DSMZ_unitig_0_quiver_consensus_2675802_2677316 or gnl_DSMZ_unitig_0_quiver_consensus_3129301_3130752 or gnl_DSMZ_unitig_0_quiver_consensus_3474543_3475964 or gnl_DSMZ_unitig_0_quiver_consensus_3929091_3930542 or gnl_DSMZ_unitig_0_quiver_consensus_398703_397282 or gnl_DSMZ_unitig_0_quiver_consensus_4062040_4060589 or gnl_DSMZ_unitig_0_quiver_consensus_4098407_4096932 or gnl_DSMZ_unitig_0_quiver_consensus_4192410_4190968 or gnl_DSMZ_unitig_0_quiver_consensus_4339101_4340543 or gnl_DSMZ_unitig_0_quiver_consensus_4456539_4457882 or gnl_DSMZ_unitig_0_quiver_consensus_5575875_5574460 or gnl_DSMZ_unitig_0_quiver_consensus_5932829_5931387 or gnl_DSMZ_unitig_0_quiver_consensus_6231957_6233459 or gnl_DSMZ_unitig_0_quiver_consensus_6529508_6530965 or gnl_DSMZ_unitig_0_quiver_consensus_6630116_6631471 or gnl_DSMZ_unitig_0_quiver_consensus_6859512_6858040 or gnl_DSMZ_unitig_0_quiver_consensus_839521_840966

15. 3,4-Dihydroxyphenylacetaldehyde:NAD+ oxidoreductase, EC 1.2.1.5
   H2O + NAD + Protocatechuatealdehyde <=> 2 H+ + NADH + Homoprotocatechuate  (cytosol)
   Genes: gnl_DSMZ_unitig_0_quiver_consensus_1266850_1265372 or gnl_DSMZ_unitig_0_quiver_consensus_1271596_1270181 or gnl_DSMZ_unitig_0_quiver_consensus_2336076_2337554 or gnl_DSMZ_unitig_0_quiver_consensus_240730_242166 or gnl_DSMZ_unitig_0_quiver_consensus_2675802_2677316 or gnl_DSMZ_unitig_0_quiver_consensus_3129301_3130752 or gnl_DSMZ_unitig_0_quiver_consensus_3474489_3475952 or gnl_DSMZ_unitig_0_quiver_consensus_3929091_3930542 or gnl_DSMZ_unitig_0_quiver_consensus_398703_397282 or gnl_DSMZ_unitig_0_quiver_consensus_4062040_4060589 or gnl_DSMZ_unitig_0_quiver_consensus_4098407_4096932 or gnl_DSMZ_unitig_0_quiver_consensus_4192410_4190962 or gnl_DSMZ_unitig_0_quiver_consensus_4339104_4340543 or gnl_DSMZ_unitig_0_quiver_consensus_5575875_5574460 or gnl_DSMZ_unitig_0_quiver_consensus_5932829_5931387 or gnl_DSMZ_unitig_0_quiver_consensus_6231957_6233459 or gnl_DSMZ_unitig_0_quiver_consensus_6529499_6530944 or gnl_DSMZ_unitig_0_quiver_consensus_6630116_6631471 or gnl_DSMZ_unitig_0_quiver_consensus_6859512_6858040

16. (S)-Methylmalonate semialdehyde:NAD+ oxidoreductase, EC 1.2.1.3, 1.1.1.70
   H2O + NAD + 3-Oxo-2-methylpropanoate <=> 2 H+ + NADH + Methylmalonate  (cytosol)
   Genes: gnl_DSMZ_unitig_0_quiver_consensus_1266793_1265372 or gnl_DSMZ_unitig_0_quiver_consensus_1271596_1270181 or gnl_DSMZ_unitig_0_quiver_consensus_2336076_2337554 or gnl_DSMZ_unitig_0_quiver_consensus_240730_242166 or gnl_DSMZ_unitig_0_quiver_consensus_2675802_2677316 or gnl_DSMZ_unitig_0_quiver_consensus_3129301_3130752 or gnl_DSMZ_unitig_0_quiver_consensus_3474543_3475964 or gnl_DSMZ_unitig_0_quiver_consensus_3929091_3930542 or gnl_DSMZ_unitig_0_quiver_consensus_398718_397255 or gnl_DSMZ_unitig_0_quiver_consensus_4062040_4060589 or gnl_DSMZ_unitig_0_quiver_consensus_4098407_4096932 or gnl_DSMZ_unitig_0_quiver_consensus_4192410_4190968 or gnl_DSMZ_unitig_0_quiver_consensus_4339104_4340543 or gnl_DSMZ_unitig_0_quiver_consensus_5575875_5574460 or gnl_DSMZ_unitig_0_quiver_consensus_6231957_6233459 or gnl_DSMZ_unitig_0_quiver_consensus_6529508_6530965 or gnl_DSMZ_unitig_0_quiver_consensus_6630116_6631471 or gnl_DSMZ_unitig_0_quiver_consensus_6859512_6858040

17. Imidazole acetaldehyde:NAD+ oxidoreductase, EC 1.2.1.3, 1.1.1.70
   H2O + NAD + Imidazole acetaldehyde <=> 2 H+ + NADH + 4-Imidazoleacetate  (cytosol)
   Genes: gnl_DSMZ_unitig_0_quiver_consensus_1266793_1265372 or gnl_DSMZ_unitig_0_quiver_consensus_1271596_1270181 or gnl_DSMZ_unitig_0_quiver_consensus_2336076_2337554 or gnl_DSMZ_unitig_0_quiver_consensus_240730_242166 or gnl_DSMZ_unitig_0_quiver_consensus_2675802_2677316 or gnl_DSMZ_unitig_0_quiver_consensus_3129301_3130752 or gnl_DSMZ_unitig_0_quiver_consensus_3474543_3475964 or gnl_DSMZ_unitig_0_quiver_consensus_3929091_3930542 or gnl_DSMZ_unitig_0_quiver_consensus_398718_397255 or gnl_DSMZ_unitig_0_quiver_consensus_4062040_4060589 or gnl_DSMZ_unitig_0_quiver_consensus_4098407_4096932 or gnl_DSMZ_unitig_0_quiver_consensus_4192410_4190968 or gnl_DSMZ_unitig_0_quiver_consensus_4339104_4340543 or gnl_DSMZ_unitig_0_quiver_consensus_5575875_5574460 or gnl_DSMZ_unitig_0_quiver_consensus_6231957_6233459 or gnl_DSMZ_unitig_0_quiver_consensus_6529508_6530965 or gnl_DSMZ_unitig_0_quiver_consensus_6630116_6631471 or gnl_DSMZ_unitig_0_quiver_consensus_6859512_6858040

18. 3alpha,7alpha-Dihydroxy-5beta-cholestan-26-al:NAD+ oxidoreductase, EC 1.2.1.3, 1.1.1.70
   H2O + NAD + 3alpha,7alpha-Dihydroxy-5beta-cholestan-26-al <=> 2 H+ + NADH + 3alpha,7alpha-Dihydroxy-5beta-cholestanate  (cytosol)
   Genes: gnl_DSMZ_unitig_0_quiver_consensus_1266793_1265372 or gnl_DSMZ_unitig_0_quiver_consensus_1271596_1270181 or gnl_DSMZ_unitig_0_quiver_consensus_2336076_2337554 or gnl_DSMZ_unitig_0_quiver_consensus_240730_242166 or gnl_DSMZ_unitig_0_quiver_consensus_2675802_2677316 or gnl_DSMZ_unitig_0_quiver_consensus_3129301_3130752 or gnl_DSMZ_unitig_0_quiver_consensus_3474543_3475964 or gnl_DSMZ_unitig_0_quiver_consensus_3929091_3930542 or gnl_DSMZ_unitig_0_quiver_consensus_398718_397255 or gnl_DSMZ_unitig_0_quiver_consensus_4062040_4060589 or gnl_DSMZ_unitig_0_quiver_consensus_4098407_4096932 or gnl_DSMZ_unitig_0_quiver_consensus_4192410_4190968 or gnl_DSMZ_unitig_0_quiver_consensus_4339104_4340543 or gnl_DSMZ_unitig_0_quiver_consensus_5575875_5574460 or gnl_DSMZ_unitig_0_quiver_consensus_6231957_6233459 or gnl_DSMZ_unitig_0_quiver_consensus_6529508_6530965 or gnl_DSMZ_unitig_0_quiver_consensus_6630116_6631471 or gnl_DSMZ_unitig_0_quiver_consensus_6859512_6858040

19. 3,4-Dihydroxymandelaldehyde:NAD+ oxidoreductase, EC 1.2.1.5
   H2O + NAD + 3,4-Dihydroxymandelaldehyde <=> 2 H+ + NADH + Dihydroxymandelic acid  (cytosol)
   Genes: gnl_DSMZ_unitig_0_quiver_consensus_1266793_1265372 or gnl_DSMZ_unitig_0_quiver_consensus_1271596_1270181 or gnl_DSMZ_unitig_0_quiver_consensus_2336076_2337554 or gnl_DSMZ_unitig_0_quiver_consensus_240730_242166 or gnl_DSMZ_unitig_0_quiver_consensus_2675802_2677316 or gnl_DSMZ_unitig_0_quiver_consensus_3129301_3130752 or gnl_DSMZ_unitig_0_quiver_consensus_3474489_3475952 or gnl_DSMZ_unitig_0_quiver_consensus_3929091_3930542 or gnl_DSMZ_unitig_0_quiver_consensus_398703_397282 or gnl_DSMZ_unitig_0_quiver_consensus_4062040_4060589 or gnl_DSMZ_unitig_0_quiver_consensus_4098407_4096932 or gnl_DSMZ_unitig_0_quiver_consensus_4192410_4190968 or gnl_DSMZ_unitig_0_quiver_consensus_4339104_4340543 or gnl_DSMZ_unitig_0_quiver_consensus_5575875_5574460 or gnl_DSMZ_unitig_0_quiver_consensus_5932850_5931411 or gnl_DSMZ_unitig_0_quiver_consensus_6231957_6233459 or gnl_DSMZ_unitig_0_quiver_consensus_6529508_6530965 or gnl_DSMZ_unitig_0_quiver_consensus_6630116_6631471 or gnl_DSMZ_unitig_0_quiver_consensus_6859512_6858040

20. 3-Methoxy-4-hydroxyphenylglycolaldehyde:NAD+ oxidoreductase, EC 1.2.1.5
   H2O + NAD + 3-Methoxy-4-hydroxyphenylglycolaldehyde <=> 2 H+ + NADH + Vanillylmandelic acid  (cytosol)
   Genes: gnl_DSMZ_unitig_0_quiver_consensus_1266793_1265372 or gnl_DSMZ_unitig_0_quiver_consensus_1271596_1270181 or gnl_DSMZ_unitig_0_quiver_consensus_2336076_2337554 or gnl_DSMZ_unitig_0_quiver_consensus_240730_242166 or gnl_DSMZ_unitig_0_quiver_consensus_2675802_2677316 or gnl_DSMZ_unitig_0_quiver_consensus_3129301_3130752 or gnl_DSMZ_unitig_0_quiver_consensus_3474489_3475952 or gnl_DSMZ_unitig_0_quiver_consensus_3929091_3930542 or gnl_DSMZ_unitig_0_quiver_consensus_398703_397282 or gnl_DSMZ_unitig_0_quiver_consensus_4062040_4060589 or gnl_DSMZ_unitig_0_quiver_consensus_4098407_4096932 or gnl_DSMZ_unitig_0_quiver_consensus_4192410_4190968 or gnl_DSMZ_unitig_0_quiver_consensus_4339104_4340543 or gnl_DSMZ_unitig_0_quiver_consensus_5575875_5574460 or gnl_DSMZ_unitig_0_quiver_consensus_5932850_5931411 or gnl_DSMZ_unitig_0_quiver_consensus_6231957_6233459 or gnl_DSMZ_unitig_0_quiver_consensus_6529508_6530965 or gnl_DSMZ_unitig_0_quiver_consensus_6630116_6631471 or gnl_DSMZ_unitig_0_quiver_consensus_6859512_6858040

21. 5-Hydroxyindoleacetaldehyde:NAD+ oxidoreductase, EC 1.2.1.3, 1.1.1.70
   H2O + NAD + 5-Hydroxyindoleacetaldehyde <=> 2 H+ + NADH + 5-Hydroxyindoleacetate  (cytosol)
   Genes: gnl_DSMZ_unitig_0_quiver_consensus_1266793_1265372 or gnl_DSMZ_unitig_0_quiver_consensus_1271596_1270181 or gnl_DSMZ_unitig_0_quiver_consensus_2336076_2337554 or gnl_DSMZ_unitig_0_quiver_consensus_240730_242166 or gnl_DSMZ_unitig_0_quiver_consensus_2675802_2677316 or gnl_DSMZ_unitig_0_quiver_consensus_3129301_3130752 or gnl_DSMZ_unitig_0_quiver_consensus_3474543_3475964 or gnl_DSMZ_unitig_0_quiver_consensus_3929091_3930542 or gnl_DSMZ_unitig_0_quiver_consensus_398718_397255 or gnl_DSMZ_unitig_0_quiver_consensus_4062040_4060589 or gnl_DSMZ_unitig_0_quiver_consensus_4098407_4096932 or gnl_DSMZ_unitig_0_quiver_consensus_4192410_4190968 or gnl_DSMZ_unitig_0_quiver_consensus_4339104_4340543 or gnl_DSMZ_unitig_0_quiver_consensus_5575875_5574460 or gnl_DSMZ_unitig_0_quiver_consensus_6231957_6233459 or gnl_DSMZ_unitig_0_quiver_consensus_6529508_6530965 or gnl_DSMZ_unitig_0_quiver_consensus_6630116_6631471 or gnl_DSMZ_unitig_0_quiver_consensus_6859512_6858040

Subsystem: ceramide and sphingolipid recycling and degradation (yeast)